# Cardiolipin Biosynthesis CL(8:0/i-14:0/23:0/23:0) (SMP0386785)

Organism: Homo sapiens
Category: Metabolite Pathway / Metabolic

## Summary
Cardiolipin (CL) is an important component of the inner mitochondrial membrane where it constitutes about 20% of the total lipid composition. It is essential for the optimal function of numerous enzymes that are involved in mitochondrial energy metabolism (Wikipedia). Cardiolipin biosynthesis occurs mainly in the mitochondria, but there also exists an alternative synthesis route for CDP-diacylglycerol that takes place in the endoplasmic reticulum. This second route may supplement this pathway. All membrane-localized enzymes are coloured dark green in the image. First, dihydroxyacetone phosphate (or glycerone phosphate) from glycolysis is used by the cytosolic enzyme glycerol-3-phosphate dehydrogenase [NAD(+)] to synthesize sn-glycerol 3-phosphate. Second, the mitochondrial outer membrane enzyme glycerol-3-phosphate acyltransferase esterifies an acyl-group to the sn-1 position of sn-glycerol 3-phosphate to form 1-acyl-sn-glycerol 3-phosphate (lysophosphatidic acid or LPA). Third, the enzyme 1-acyl-sn-glycerol-3-phosphate acyltransferase converts LPA into phosphatidic acid (PA or 1,2-diacyl-sn-glycerol 3-phosphate) by esterifying an acyl-group to the sn-2 position of the glycerol backbone. PA is then transferred to the inner mitochondrial membrane to continue cardiolipin synthesis. Fourth, magnesium-dependent phosphatidate cytidylyltransferase catalyzes the conversion of PA into CDP-diacylglycerol. Fifth, CDP-diacylglycerol--glycerol-3-phosphate 3-phosphatidyltransferase synthesizes phosphatidylglycerophosphate (PGP). Sixth, phosphatidylglycerophosphatase and protein-tyrosine phosphatase dephosphorylates PGP to form phosphatidylglycerol (PG). Last, cardiolipin synthase catalyzes the synthesis of cardiolipin by transferring a phosphatidyl group from a second CDP-diacylglycerol to PG. It requires a divalent metal cation cofactor.

## Reactions among these elements
1. Dihydroxyacetone phosphate + NADH => Glycerol 3-phosphate + NAD; catalysed by Glycerol-3-phosphate dehydrogenase [NAD(+)], cytoplasmic (GPD1)
2. Octanoyl-CoA + Glycerol 3-phosphate => Coenzyme A + LysoPA(8:0/0:0); catalysed by Glycerol-3-phosphate acyltransferase (GPAM)
3. LysoPA(8:0/0:0) + Isotetradecanoyl-CoA => Coenzyme A + PA(8:0/i-14:0); catalysed by 1-Acyl-sn-glycerol-3-phosphate acyltransferase epsilon

## Proteins
Glycerol-3-phosphate dehydrogenase [NAD(+)], cytoplasmic (GPD1, P21695); 1-Acyl-sn-glycerol-3-phosphate acyltransferase epsilon (AGPAT5, Q9NUQ2); Phosphatidate cytidylyltransferase 2 (CDS2, O95674); CDP-diacylglycerol--glycerol-3-phosphate 3-phosphatidyltransferase, mitochondrial (PGS1, Q32NB8); Phosphatidylglycerophosphatase and protein-tyrosine phosphatase 1 (PTPMT1, Q8WUK0); Cardiolipin synthase (CRLS1, Q9UJA2); Glycerol-3-phosphate acyltransferase

## Genes in the diagram
GPAM

## Metabolites
Coenzyme A; Cytidine monophosphate; Cytidine triphosphate; Dihydroxyacetone phosphate; Glycerol 3-phosphate; Hydrogen Ion; Isotetradecanoyl-CoA; LysoPA(8:0/0:0); NAD; NADH; Octanoyl-CoA; PA(8:0/i-14:0); PG(16:0/16:0); Phosphate; Pyrophosphate; Water

## References
PMID 16678169, PMID 21173190, PMID 22409430, PMID 16460752, PMID 24549054, PMID 7772607, PMID 14702039, PMID 17974005